Reactions with no subsystem in Tetragenococcus halophilus (strain DSM 20338 / JCM 20259 / NCIMB 9735 / NBRC 12172) (part 3 of 4)
Subsystem of Path2Models BMID000000141113, a genome-scale metabolic model of Tetragenococcus halophilus (strain DSM 20338 / JCM 20259 / NCIMB 9735 / NBRC 12172). It holds 559 reactions and 453 genes.

270. MNXR37936_i, EC 5.1.3.-
   beta-D-fructofuranose 6-phosphate(2-) <-> D-allulose-6-phosphate  (intracellular)
   Genes: MetaCyc_GJV6_617_MONOMER

271. MNXR24157_i, EC 5.3.1.-
   D-allose-6-phosphate <-> D-allulose-6-phosphate  (intracellular)
   Genes: MetaCyc_GJV6_2564_MONOMER

272. MNXR37190_i, EC 1.1.1.17
   H(+) + NADH(2-) + beta-D-fructofuranose 6-phosphate(2-) <-> NAD(+) + D-mannitol 1-phosphate  (intracellular)
   Genes: MetaCyc_GJV6_335_MONOMER

273. MNXR23934_i, EC 1.3.1.9
   H(+) + NADH(2-) + a trans-octadec-2-enoyl-[acp] <-> a stearoyl-[acp] + NAD(+)  (intracellular)

274. MNXR23949_i, EC 1.3.1.9
   H(+) + NADH(2-) + a trans hex-2-enoyl-[acp] <-> a hexanoyl-[acp] + NAD(+)  (intracellular)

275. MNXR23952_i, EC 1.3.1.9
   H(+) + NADH(2-) + a trans dodec-2-enoyl-[acp] <-> a dodecanoyl-[acp] + NAD(+)  (intracellular)

276. MNXR20704_i, EC 1.2.1.3
   H2O + octanal + NAD(+) <-> 2 H(+) + NADH(2-) + octanoate  (intracellular)
   Genes: MetaCyc_GJV6_1438_MONOMER or MetaCyc_GJV6_1439_MONOMER or MetaCyc_GJV6_2530_MONOMER

277. MNXR5767_i, EC 1.1.1.-, 1.1.1.41
   H(+) + NADH(2-) + oxalatosuccinate(3-) <-> D-threo-isocitrate(3-) + NAD(+)  (intracellular)
   Genes: MetaCyc_GJV6_2439_MONOMER

278. MNXR5632_i, EC 1.1.1.-, 1.1.1.42
   H(+) + oxalatosuccinate(3-) + NADPH <-> D-threo-isocitrate(3-) + NADP(+)  (intracellular)
   Genes: MetaCyc_GJV6_2439_MONOMER

279. MNXR3069_i, EC 1.1.1.42
   D-threo-isocitrate(3-) + NADP(+) <-> CO(2) + 2-oxoglutarate + NADPH  (intracellular)
   Genes: MetaCyc_GJV6_2439_MONOMER

280. MNXR3068_i, EC 1.1.1.286, 1.1.1.41
   D-threo-isocitrate(3-) + NAD(+) <-> NADH(2-) + CO(2) + 2-oxoglutarate  (intracellular)
   Genes: MetaCyc_GJV6_2439_MONOMER

281. MNXR19607_i, EC 1.2.4.2
   2 H(+) + a [2-oxoglutarate dehydrogenase E2 protein] N6-lipoyl-L-lysine + 2-oxoglutarate <-> a [2-oxoglutarate dehydrogenase E2 protein] N6-S-succinyldihydrolipoyl-L-lysine + CO(2)  (intracellular)

282. MNXR63852_i, EC 2.3.1.61
   H(+) + a [2-oxoglutarate dehydrogenase E2 protein] N6-dihydrolipoyl-L-lysine + succinyl-CoA <-> CoA + a [2-oxoglutarate dehydrogenase E2 protein] N6-S-succinyldihydrolipoyl-L-lysine  (intracellular)

283. MNXR64088_i, EC 2.3.1.179
   a cis,cis-delta5,17-C36:2-[acp] + a malonyl-[acp] <-> a cis,cis-delta7,19-3-oxo-C38:2-[acp] + CO(2) + holo-[acyl-carrier protein]  (intracellular)
   Genes: MetaCyc_GJV6_1951_MONOMER

284. MNXR64071_i, EC 2.3.1.179
   a malonyl-[acp] + a cis,cis-delta19-37-C56:2-[acp] <-> a cis,cis-delta21,39-3-oxo-C58:2-[acp] + CO(2) + holo-[acyl-carrier protein]  (intracellular)
   Genes: MetaCyc_GJV6_1951_MONOMER

285. MNXR64082_i, EC 2.3.1.179
   a cis,cis-delta11,29-3-oxo-C48:2-[acp] + CO(2) + holo-[acyl-carrier protein] <-> a cis,cis-delta9,27-C46:2-[acp] + a malonyl-[acp]  (intracellular)
   Genes: MetaCyc_GJV6_1951_MONOMER

286. MNXR64069_i, EC 2.3.1.179
   a cis,cis-delta7,25-C44:2-[acp] + a malonyl-[acp] <-> a cis,cis-delta9,27-3-oxo-C46:2-[acp] + CO(2) + holo-[acyl-carrier protein]  (intracellular)
   Genes: MetaCyc_GJV6_1951_MONOMER

287. MNXR64016_i, EC 2.3.1.179
   a cis,cis-delta13,31-C50:2-[acp] + a malonyl-[acp] <-> a cis,cis-delta15,33-3-oxo-C52:2-[acp] + CO(2) + holo-[acyl-carrier protein]  (intracellular)
   Genes: MetaCyc_GJV6_1951_MONOMER

288. MNXR64070_i, EC 2.3.1.179
   a cis,cis-delta11,23-3-oxo-C42:2-[acp] + CO(2) + holo-[acyl-carrier protein] <-> a cis,cis-delta9,21-C40:2-[acp] + a malonyl-[acp]  (intracellular)
   Genes: MetaCyc_GJV6_1951_MONOMER

289. MNXR64081_i, EC 2.3.1.179
   a cis,cis-delta3,21-C40:2-[acp] + a malonyl-[acp] <-> a cis,cis-delta5,23-3-oxo-C42:2-[acp] + CO(2) + holo-[acyl-carrier protein]  (intracellular)
   Genes: MetaCyc_GJV6_1951_MONOMER

290. MNXR64090_i, EC 2.3.1.179
   a cis,cis-delta15,33-C52:2-[acp] + a malonyl-[acp] <-> a cis,cis-delta17,35-3-oxo-C54:2-[acp] + CO(2) + holo-[acyl-carrier protein]  (intracellular)
   Genes: MetaCyc_GJV6_1951_MONOMER

291. MNXR64030_i, EC 2.3.1.179
   a cis,cis-delta3,15-C34:2-[acp] + a malonyl-[acp] <-> a cis,cis-delta5,17-3-oxo-C36:2-[acp] + CO(2) + holo-[acyl-carrier protein]  (intracellular)
   Genes: MetaCyc_GJV6_1951_MONOMER

292. MNXR64046_i, EC 2.3.1.179
   a cis,cis-delta11,23-C42:2-[acp] + a malonyl-[acp] <-> a cis,cis-delta13,25-3-oxo-C44:2-[acp] + CO(2) + holo-[acyl-carrier protein]  (intracellular)
   Genes: MetaCyc_GJV6_1951_MONOMER

293. MNXR64060_i, EC 2.3.1.179
   a cis,cis-delta13,25-C44:2-[acp] + a malonyl-[acp] <-> a cis,cis-delta15,27-3-oxo-C46:2-[acp] + CO(2) + holo-[acyl-carrier protein]  (intracellular)
   Genes: MetaCyc_GJV6_1951_MONOMER

294. MNXR64087_i, EC 2.3.1.179
   a cis,cis-delta17,29-C48:2-[acp] + a malonyl-[acp] <-> a cis,cis-delta19,31-3-oxo-C50:2-[acp] + CO(2) + holo-[acyl-carrier protein]  (intracellular)
   Genes: MetaCyc_GJV6_1951_MONOMER

295. MNXR64055_i, EC 2.3.1.179
   a cis,cis-delta17,35-C54:2-[acp] + a malonyl-[acp] <-> a cis,cis-delta19,37-3-oxo-C56:2-[acp] + CO(2) + holo-[acyl-carrier protein]  (intracellular)
   Genes: MetaCyc_GJV6_1951_MONOMER

296. MNXR64023_i, EC 2.3.1.179
   a cis,cis-delta7,19-C38:2-[acp] + a malonyl-[acp] <-> a cis,cis-delta9,21-3-oxo-C40:2-[acp] + CO(2) + holo-[acyl-carrier protein]  (intracellular)
   Genes: MetaCyc_GJV6_1951_MONOMER

297. MNXR55115_i, EC 3.5.1.6
   H(+) + H(+) + 3-ureido-isobutyrate + H2O <-> CO(2) + NH4(+) + (R)-3-aminoisobutyric acid zwitterion  (intracellular)

298. MNXR63219_i
   H(+) + a 2(R)-hydroperoxy fatty acid <-> CO(2) + H2O + fatty aldehyde  (intracellular)

299. MNXR61625_i
   CoA + 2-oxoglutarate + NAD(+) <-> NADH(2-) + CO(2) + succinyl-CoA  (intracellular)
   Genes: MetaCyc_GJV6_1541_MONOMER

300. MNXR64187_i, EC 6.2.1.5
   ADP + phosphate + succinyl-CoA <-> CoA + succinate(2-) + ATP  (intracellular)

301. MNXR52112_i, EC 1.3.5.4
   succinate(2-) + a menaquinone <-> a menaquinol + fumarate(2-)  (intracellular)

302. MNXR63934_i, EC 1.3.5.3
   protoporphyrinogen(2-) + 3 a menaquinone <-> 3 a menaquinol + Protoporphyrin  (intracellular)

303. MNXR52452_i, EC 1.1.5.4
   a menaquinol + oxaloacetate <-> a menaquinone + (S)-malate  (intracellular)

304. MNXR37177_i, EC 1.1.5.4
   a quinone + (S)-malate <-> a quinol + oxaloacetate  (intracellular)
   Genes: MetaCyc_GJV6_385_MONOMER or MetaCyc_GJV6_503_MONOMER

305. MNXR22505_i, EC 4.3.2.1
   L-canavanine + fumarate(2-) <-> canavaninosuccinate  (intracellular)
   Genes: MetaCyc_GJV6_1262_MONOMER

306. MNXR20784_i, EC 6.3.4.5
   H(+) + canavaninosuccinate + diphosphate(3-) + AMP <-> O-ureidohomoserine + ATP + L-aspartate(1-)  (intracellular)
   Genes: MetaCyc_GJV6_1263_MONOMER

307. R09094
   H(+) + formate <-> CO(2) + H2  (intracellular)

308. MNXR24112_i, EC 1.2.4.1
   H(+) + pyruvate + a [pyruvate dehydrogenase E2 protein] N6-lipoyl-L-lysine <-> CO(2) + a [pyruvate dehydrogenase E2 protein] N6-S-acetyldihydrolipoyl-L-lysine  (intracellular)
   Genes: MetaCyc_GJV6_1543_MONOMER or MetaCyc_GJV6_1544_MONOMER

309. MNXR62612_i
   Thiamine diphosphate + a [pyruvate dehydrogenase E2 protein] N6-S-acetyldihydrolipoyl-L-lysine <-> a [pyruvate dehydrogenase E2 protein] N6-lipoyl-L-lysine + 2-Hydroxyethyl-ThPP  (intracellular)
   Genes: MetaCyc_GJV6_1543_MONOMER or MetaCyc_GJV6_1544_MONOMER

310. MNXR24110_i, EC 1.8.1.4
   H(+) + NADH(2-) + a [pyruvate dehydrogenase E2 protein] N6-lipoyl-L-lysine <-> a [pyruvate dehydrogenase E2 protein] N6-dihydrolipoyl-L-lysine + NAD(+)  (intracellular)
   Genes: MetaCyc_GJV6_122_MONOMER or MetaCyc_GJV6_1541_MONOMER

311. MNXR24111_i, EC 2.3.1.12
   CoA + a [pyruvate dehydrogenase E2 protein] N6-S-acetyldihydrolipoyl-L-lysine <-> a [pyruvate dehydrogenase E2 protein] N6-dihydrolipoyl-L-lysine + acetyl-CoA(4-)  (intracellular)
   Genes: MetaCyc_GJV6_125_MONOMER or MetaCyc_GJV6_1542_MONOMER

312. MNXR1597_i, EC 2.3.1.57, 2.6.1.29
   H(+) + CoA + N(1)-acetylsperminium(3+) <-> acetyl-CoA(4-) + spermine(4+)  (intracellular)
   Genes: MetaCyc_GJV6_564_MONOMER

313. MNXR4886_i, EC 2.3.1.57
   H(+) + CoA + N(1)-acetylspermidine <-> spermidine(3+) + acetyl-CoA(4-)  (intracellular)
   Genes: MetaCyc_GJV6_564_MONOMER

314. MNXR20296_i, EC 2.3.1.57
   H(+) + CoA + Aliphatic-N-Acetyl-Diamines <-> an aliphatic α,ω-diamine + acetyl-CoA(4-)  (intracellular)
   Genes: MetaCyc_GJV6_564_MONOMER

315. MNXR63875_i, EC 6.4.1.2
   a biotinylated [BCCP dimer] + malonyl-CoA <-> a carboxylated-biotinylated [BCCP dimer] + acetyl-CoA(4-)  (intracellular)
   Genes: MetaCyc_GJV6_1946_MONOMER or MetaCyc_GJV6_1947_MONOMER or MetaCyc_GJV6_1950_MONOMER

316. MNXR61851_i, EC 2.3.1.9
   CoA + acetoacetyl-CoA <-> 2 acetyl-CoA(4-)  (intracellular)
   Genes: MetaCyc_GJV6_2045_MONOMER

317. acetyl-CoA:acetoin O-acetyltransferase, EC 2.3.1.190
   H(+) + NADH(2-) + acetyl-CoA(4-) + acetaldehyde <-> CoA + acetoin + NAD(+)  (intracellular)
   Genes: MetaCyc_GJV6_123_MONOMER or MetaCyc_GJV6_124_MONOMER

318. MNXR37199_i, EC 1.1.1.18
   H(+) + NADH(2-) + 2D-2,3,5/4,6-pentahydroxycyclohexanone <-> myo-inositol + NAD(+)  (intracellular)
   Genes: MetaCyc_GJV6_1175_MONOMER

319. MNXR37344_i, EC 3.1.3.25
   H2O + myo-inositol monophosphate <-> myo-inositol + phosphate  (intracellular)
   Genes: MetaCyc_GJV6_1539_MONOMER

320. MNXR58022_i, EC 3.1.3.25
   H2O + 1D-myo-inositol 6-phosphate(2-) <-> myo-inositol + phosphate  (intracellular)

321. MNXR62244_i, EC 3.1.3.25
   myo-inositol + phosphate <-> 1D-myo-inositol (5)-monophosphate + H2O  (intracellular)

322. MNXR63326_i
   H2O + 1D-myo-inositol (2) monophosphate <-> myo-inositol + phosphate  (intracellular)

323. NADH:hydrogen-peroxide oxidoreductase, EC 1.11.1.1, 1.11.1.2, 1.11.1.5, 1.11.1.6, 1.11.1.7
   2 H2O + NAD(+) <-> H(+) + NADH(2-) + hydrogen peroxide  (intracellular)
   Genes: MetaCyc_GJV6_272_MONOMER

324. MNXR22348_i
   NADH(2-) + H2O <-> (6S)-6beta-hydroxy-1,4,5,6-tetrahydronicotinamide adenine dinucleotide  (intracellular)

325. MNXR22349_i
   NADH(2-) + H2O <-> (6R)-6beta-hydroxy-1,4,5,6-tetrahydronicotinamide adenine dinucleotide  (intracellular)

326. MNXR22908_i, EC 1.1.1.1
   H(+) + NADH(2-) + 2-methylbutanal <-> 2-methylbutan-1-ol + NAD(+)  (intracellular)
   Genes: MetaCyc_GJV6_2331_MONOMER or MetaCyc_GJV6_462_MONOMER or MetaCyc_GJV6_1177_MONOMER or MetaCyc_GJV6_2136_MONOMER

327. MNXR22689_i, EC 1.1.1.1
   H(+) + NADH(2-) + 3-indoleglycolaldehyde <-> NAD(+) + indole-3-glycol  (intracellular)
   Genes: MetaCyc_GJV6_2331_MONOMER or MetaCyc_GJV6_462_MONOMER or MetaCyc_GJV6_1177_MONOMER or MetaCyc_GJV6_2136_MONOMER

328. MNXR21032_i, EC 1.1.1.1
   H(+) + NADH(2-) + (5-hydroxyindol-3-yl)acetaldehyde <-> NAD(+) + 5-hydroxytryptophol  (intracellular)
   Genes: MetaCyc_GJV6_2331_MONOMER or MetaCyc_GJV6_462_MONOMER or MetaCyc_GJV6_1177_MONOMER or MetaCyc_GJV6_2136_MONOMER

329. 3-Methylbutanol:NAD(P) oxidoreductase, EC 1.1.1.1, 1.1.1.265
   H(+) + NADH(2-) + 3-methylbutanal <-> isoamylol + NAD(+)  (intracellular)
   Genes: MetaCyc_GJV6_2331_MONOMER or MetaCyc_GJV6_462_MONOMER or MetaCyc_GJV6_1177_MONOMER or MetaCyc_GJV6_2136_MONOMER

330. RXN66-478
   phytol + NAD(+) <-> phytenal: C20H38O + NADH(2-) + H(+)  (intracellular)
   Genes: MetaCyc_GJV6_2331_MONOMER or MetaCyc_GJV6_462_MONOMER or MetaCyc_GJV6_1177_MONOMER or MetaCyc_GJV6_2136_MONOMER

331. MNXR21100_i, EC 1.1.1.1
   H(+) + NADH(2-) + 3-methoxy-4-hydroxyphenylglycolaldehyde <-> 3-methoxy-4-hydroxyphenylglycol + NAD(+)  (intracellular)
   Genes: MetaCyc_GJV6_2331_MONOMER or MetaCyc_GJV6_462_MONOMER or MetaCyc_GJV6_1177_MONOMER or MetaCyc_GJV6_2136_MONOMER

332. Secondary_alcohol:NAD+ oxidoreductase, EC 1.1.1.1, 1.1.1.-
   H(+) + NADH(2-) + ketone <-> a secondary alcohol + NAD(+)  (intracellular)
   Genes: MetaCyc_GJV6_2331_MONOMER or MetaCyc_GJV6_462_MONOMER or MetaCyc_GJV6_1177_MONOMER or MetaCyc_GJV6_2136_MONOMER

333. Dihydrolipoamide:NAD+ oxidoreductase, EC 1.8.1.4
   H(+) + NADH(2-) + lipoamide <-> (R)-dihydrolipoamide + NAD(+)  (intracellular)
   Genes: MetaCyc_GJV6_122_MONOMER or MetaCyc_GJV6_1541_MONOMER

334. MNXR55828_i, EC 2.3.1.12
   (R)-dihydrolipoamide + acetyl-CoA(4-) <-> CoA + S-acetyldihydrolipoamide  (intracellular)
   Genes: MetaCyc_GJV6_125_MONOMER or MetaCyc_GJV6_1542_MONOMER

335. MNXR22914_i, EC 1.1.1.1
   H(+) + NADH(2-) + 3-methylthiopropanal <-> 3-methylthiopropanol + NAD(+)  (intracellular)
   Genes: MetaCyc_GJV6_2331_MONOMER or MetaCyc_GJV6_462_MONOMER or MetaCyc_GJV6_1177_MONOMER or MetaCyc_GJV6_2136_MONOMER

336. MNXR22918_i, EC 1.8.1.4
   H(+) + NADH(2-) + an [apo BCAA dehydrogenase E2 protein] N6-lipoyl-L-lysine <-> an [apo BCAA dehydrogenase E2 protein] N6-dihydrolipoyl-L-lysine + NAD(+)  (intracellular)
   Genes: MetaCyc_GJV6_122_MONOMER or MetaCyc_GJV6_1541_MONOMER

337. MNXR22917_i, EC 1.8.1.4
   H(+) + NADH(2-) + a [2-oxoglutarate dehydrogenase E2 protein] N6-lipoyl-L-lysine <-> a [2-oxoglutarate dehydrogenase E2 protein] N6-dihydrolipoyl-L-lysine + NAD(+)  (intracellular)
   Genes: MetaCyc_GJV6_122_MONOMER or MetaCyc_GJV6_1541_MONOMER

338. MNXR61473_i, EC 1.8.1.4
   H(+) + NADH(2-) + a [lipoyl-carrier protein] N6-lipoyl-L-lysine <-> a [lipoyl-carrier protein] N6-dihydrolipoyl-L-lysine + NAD(+)  (intracellular)
   Genes: MetaCyc_GJV6_122_MONOMER or MetaCyc_GJV6_1541_MONOMER

339. MNXR37180_i, EC 2.3.1.79
   CoA + 1-O-acetylmaltose <-> acetyl-CoA(4-) + beta-maltose  (intracellular)
   Genes: MetaCyc_GJV6_2224_MONOMER

340. MNXR39730_i, EC 2.4.1.25
   beta-D-glucose + alpha-maltotetraose <-> alpha-maltotriose + beta-maltose  (intracellular)

341. MNXR39720_i, EC 3.2.1.20
   H2O + alpha-maltotriose <-> beta-maltose + alpha-D-glucose  (intracellular)
   Genes: MetaCyc_GJV6_1210_MONOMER

342. MNXR61672_i, EC 3.2.1.1
   starch + H2O <-> glucose + beta-maltose  (intracellular)
   Genes: MetaCyc_GJV6_1085_MONOMER

343. MNXR61721_i, EC 3.2.1.70
   H2O + a dextran <-> glucose  (intracellular)
   Genes: MetaCyc_GJV6_1023_MONOMER or MetaCyc_GJV6_1230_MONOMER

344. MNXR37183_i, EC 2.4.1.8
   beta-D-glucose + beta-D-glucose 1-phosphate(2-) <-> beta-maltose + phosphate  (intracellular)
   Genes: MetaCyc_GJV6_152_MONOMER

345. MNXR14493_i, EC 3.2.1.107, 3.2.1.20, 3.2.1.22, 3.2.1.48, 3.2.1.84
   H2O + alpha-maltose <-> 2 alpha-D-glucose  (intracellular)
   Genes: MetaCyc_GJV6_1210_MONOMER

346. MNXR62020_i, EC 3.2.1.20
   H2O + alpha-D-glucose <-> alpha-D-glucose + alpha-D-glucose  (intracellular)
   Genes: MetaCyc_GJV6_1210_MONOMER

347. MNXR63885_i, EC 2.4.1.1
   phosphate + alpha-D-glucose <-> alpha-D-glucose 1-phosphate(2-) + alpha-D-glucose  (intracellular)
   Genes: MetaCyc_GJV6_1741_MONOMER

348. MNXR61869_i, EC 3.2.1.1
   H2O + alpha-D-glucose <-> alpha-maltopentaose + alpha-D-glucose  (intracellular)
   Genes: MetaCyc_GJV6_1085_MONOMER

349. MNXR61734_i, EC 3.2.1.1, 3.2.1.98
   H2O + alpha-D-glucose <-> alpha-maltohexaose + alpha-D-glucose  (intracellular)
   Genes: MetaCyc_GJV6_1085_MONOMER

350. MNXR61970_i, EC 2.4.1.18
   alpha-D-glucose <-> glycogen  (intracellular)
   Genes: MetaCyc_GJV6_1570_MONOMER

351. MNXR37145_i, EC 2.4.1.1
   alpha-maltotetraose + alpha-D-glucose 1-phosphate(2-) <-> glycogen + phosphate  (intracellular)
   Genes: MetaCyc_GJV6_1741_MONOMER

352. MNXR61973_i, EC 2.4.1.1
   limit dextrin + alpha-D-glucose 1-phosphate(2-) <-> glycogen + phosphate  (intracellular)
   Genes: MetaCyc_GJV6_1741_MONOMER

353. MNXR22897_i, EC 2.4.1.18
   glycogen <-> a glucosylated glycogenin  (intracellular)

354. MNXR63373_i, EC 2.4.1.18
   alpha-D-glucose <-> starch  (intracellular)
   Genes: MetaCyc_GJV6_1570_MONOMER

355. MNXR19727_i, EC 3.2.1.1, 3.2.1.133
   alpha-maltose <-> starch + H2O  (intracellular)
   Genes: MetaCyc_GJV6_312_MONOMER

356. MNXR22478_i, EC 3.2.1.1
   starch + H2O <-> a large-branched glucan  (intracellular)
   Genes: MetaCyc_GJV6_1085_MONOMER

357. D-Glucose-1-phosphate phosphohydrolase, EC 3.1.3.10
   H2O + alpha-D-glucose 1-phosphate(2-) <-> D-glucopyranose + phosphate  (intracellular)

358. MNXR32864_i, EC 2.7.1.41
   beta-D-glucose + alpha-D-glucose 1,6-bisphosphate(4-) <-> 2 alpha-D-glucose 1-phosphate(2-)  (intracellular)
   Genes: MetaCyc_GJV6_40_MONOMER

359. 1,4-alpha-D-Glucan:orthophosphate alpha-D-glucosyltransferase, EC 2.4.1.1
   linear maltodextrin + phosphate <-> linear maltodextrin + alpha-D-glucose 1-phosphate(2-)  (intracellular)
   Genes: MetaCyc_GJV6_1741_MONOMER

360. MNXR39737_i, EC 2.4.1.1
   alpha-maltotriose + alpha-D-glucose 1-phosphate(2-) <-> alpha-maltotetraose + phosphate  (intracellular)
   Genes: MetaCyc_GJV6_1741_MONOMER

361. MNXR63884_i, EC 3.2.1.33
   H2O + limit dextrin <-> alpha-maltotetraose + a debranched limit dextrin  (intracellular)

362. MNXR19762_i, EC 3.2.1.33
   beta-D-glucose + a debranched limit dextrin <-> a limit dextrin with short branches + H2O  (intracellular)

363. MNXR63669_i, EC 2.4.1.25
   limit dextrin <-> a limit dextrin with short branches  (intracellular)

364. MNXR37839_i, EC 2.4.1.1
   alpha-D-glucose 1-phosphate(2-) <-> a debranched limit dextrin + phosphate  (intracellular)
   Genes: MetaCyc_GJV6_1741_MONOMER

365. MNXR37560_i, EC 2.4.1.1
   a linear malto-oligosaccharide + phosphate <-> a linear malto-oligosaccharide + alpha-D-glucose 1-phosphate(2-)  (intracellular)
   Genes: MetaCyc_GJV6_1741_MONOMER

366. MNXR37629_i, EC 2.4.1.1
   a long-linear glucan + phosphate <-> a long-linear glucan + alpha-D-glucose 1-phosphate(2-)  (intracellular)
   Genes: MetaCyc_GJV6_1741_MONOMER

367. MNXR22480_i, EC 3.2.1.1
   H2O + a long-linear glucan <-> a short glucan  (intracellular)
   Genes: MetaCyc_GJV6_1085_MONOMER

368. MNXR37313_i
   beta-D-glucose 1-phosphate(2-) <-> alpha-D-glucose 1-phosphate(2-)  (intracellular)

369. MNXR62640_i, EC 2.5.1.3
   2 H(+) + 2-Methyl-4-amino-5-hydroxymethylpyrimidine diphosphate + 2-(2-carboxy-4-methylthiazol-5-yl)ethyl phosphate <-> diphosphate(3-) + CO(2) + thiamine(1+) monophosphate(2-)  (intracellular)
   Genes: MetaCyc_GJV6_55_MONOMER

370. MNXR63945_i, EC 3.1.7.2
   H(+) + diphosphate(3-) + GTP <-> H(+) + guanosine 3'-diphosphate 5'-triphosphate + H2O  (intracellular)
   Genes: MetaCyc_GJV6_2190_MONOMER

371. MNXR63932_i, EC 2.7.7.41
   H(+) + a 1,2-diacylglycerol-3-phosphate + CTP(3-) <-> diphosphate(3-) + a CDP-2,3,4-saturated-diacylglycerol  (intracellular)
   Genes: MetaCyc_GJV6_1984_MONOMER

372. geranylgeranyl-diphosphate:geranylgeranyl-diphosphate geranylgeranyltransferase, EC 2.5.1.-, 2.5.1.99
   2 Geranylgeranyl diphosphate <-> 2 diphosphate(3-) + all-trans-phytoene  (intracellular)
   Genes: MetaCyc_GJV6_464_MONOMER or MetaCyc_GJV6_465_MONOMER

373. MNXR62927_i, EC 2.5.1.32
   2 trans,trans,cis-Geranylgeranyl diphosphate <-> 2 diphosphate(3-) + 15-cis-phytoene  (intracellular)
   Genes: MetaCyc_GJV6_464_MONOMER or MetaCyc_GJV6_465_MONOMER

374. MNXR57147_i, EC 2.7.7.46
   ribonucleoside triphosphate + gentamicin C1 <-> diphosphate(3-) + 2''-nucleotidylgentamicin  (intracellular)
   Genes: MetaCyc_GJV6_250_MONOMER

375. MNXR63196_i, EC 6.3.4.19
   2 H(+) + diphosphate(3-) + AMP + a [tRNAIle2]-2-lysidine34 <-> a [tRNAIle2]-cytidine34 + ATP + L-lysinium(1+)  (intracellular)
   Genes: MetaCyc_GJV6_2519_MONOMER

376. MNXR14612_i, EC 2.7.7.48, 2.7.7.6
   diphosphate(3-) + RNA <-> RNA + ribonucleoside triphosphate  (intracellular)
   Genes: MetaCyc_GJV6_61_MONOMER or MetaCyc_GJV6_81_MONOMER or MetaCyc_GJV6_82_MONOMER or MetaCyc_GJV6_1800_MONOMER or MetaCyc_GJV6_2294_MONOMER

377. MNXR17217_i, EC 2.7.7.56, 2.7.7.8
   RNA + ribonucleoside diphosphate <-> RNA + phosphate  (intracellular)
   Genes: MetaCyc_GJV6_562_MONOMER or MetaCyc_GJV6_1341_MONOMER

378. MNXR61660_i, EC 3.1.27.1, 3.1.27.5
   RNA + H2O <-> a 3' phosphooligonucleotide + nucleoside 3'-phosphate  (intracellular)
   Genes: MetaCyc_GJV6_331_MONOMER or MetaCyc_GJV6_777_MONOMER or MetaCyc_GJV6_985_MONOMER or MetaCyc_GJV6_1391_MONOMER

379. ATP:nucleoside-diphosphate phosphotransferase, EC 2.7.4.6
   H(+) + ATP + ribonucleoside diphosphate <-> ribonucleoside triphosphate + ADP  (intracellular)
   Genes: MetaCyc_GJV6_48_MONOMER

380. diphosphate phosphohydrolase, EC 3.6.1.1
   H(+) + 2 phosphate <-> diphosphate(3-) + H2O  (intracellular)
   Genes: MetaCyc_GJV6_1572_MONOMER

381. MNXR61616_i, EC 2.7.7.61
   2 H(+) + a citrate lyase apo-[acyl-carrier protein] + 2'-(5''-triphosphoribosyl)-3'-dephospho-CoA <-> diphosphate(3-) + a citrate lyase holo-[acyl-carrier protein]  (intracellular)
   Genes: MetaCyc_GJV6_804_MONOMER

382. MNXR20176_i, EC 6.3.4.15
   a biotinylated [BCCP monomer] + diphosphate(3-) + AMP <-> a [biotin-carboxyl-carrier protein monomer] + ATP + biotin  (intracellular)
   Genes: MetaCyc_GJV6_80_MONOMER

383. MNXR5047_i, EC 3.1.3.2
   H2O + thiamine(1+) monophosphate(2-) <-> thiamine(1+) + phosphate  (intracellular)
   Genes: MetaCyc_GJV6_2230_MONOMER

384. MNXR57101_i, EC 2.7.6.2
   H(+) + AMP + Thiamine diphosphate <-> ATP + thiamine(1+)  (intracellular)
   Genes: MetaCyc_GJV6_2582_MONOMER

385. MNXR37249_i, EC 3.5.4.8
   H2O + 4-aminoimidazole <-> 2 H(+) + NH4(+) + 4-imidazolone  (intracellular)

386. MNXR37275_i, EC 3.5.2.-
   H(+) + H2O + 4-imidazolone <-> N-formimidoylglycine zwitterion  (intracellular)

387. acetyl-phosphate ammonia:thioredoxin disulfide oxidoreductase(glycine-forming), EC 1.21.4.2
   H(+) + thioredoxin + glycine + phosphate <-> thioredoxin disulfide + NH4(+) + H2O + acetyl phosphate(2-)  (intracellular)

388. MNXR21398_i
   H(+) + H2O + undecaprenyldiphospho-N-acetyl-(N-acetylglucosaminyl)muramoyl-L-alanyl-D-isoglutaminyl-L-lysyl-D-alanyl-D-alanine <-> H(+) + undecaprenyldiphosphonato-N-acetyl-(N-acetylglucosaminyl)muramoyl-L-alanyl-gamma-D-glutamyl-L-lysyl-D-alanyl-D-alanine + NH4(+)  (intracellular)

389. MNXR24226_i
   H(+) + NH4(+) <-> NH4(+)  (intracellular)

390. MNXR62931_i, EC 1.4.3.19
   H(+) + 2-iminoacetate + H2O <-> NH4(+) + glyoxylate  (intracellular)

391. MNXR21402_i
   N-acetylmuramoyl-L-alanyl-D-isoglutaminyl-N-(β-D-asparatyl)-L-lysyl-D-alanine-diphosphoundecaprenyl-N-acetylglucosamine + NH4(+) <-> N-acetylmuramoyl-L-alanyl-D-isoglutaminyl-N-(β-D-asparaginyl)-L-lysyl-D-alanine-diphosphoundecaprenyl-N-acetylglucosamine + H2O  (intracellular)

392. MNXR62355_i, EC 2.4.1.129
   H(+) + a peptidoglycan dimer (tetrapeptide) + Undecaprenyl diphosphate <-> 2 N-acetylmuramoyl-L-alanyl-D-isoglutaminyl-N-(β-D-asparaginyl)-L-lysyl-D-alanine-diphosphoundecaprenyl-N-acetylglucosamine  (intracellular)

393. MNXR21404_i
   H(+) + N-acetylmuramoyl-L-alanyl-D-glutamyl-L-lysyl-D-alanine-diphosphoundecaprenyl-N-acetylglucosamine + NH4(+) <-> H(+) + N-acetylmuramoyl-L-alanyl-D-isoglutaminyl-L-lysyl-D-alanyl-diphosphoundecaprenyl-N-acetylglucosamine + H2O  (intracellular)

394. MNXR21403_i, EC 6.3.1.12
   H(+) + N-acetylmuramoyl-L-alanyl-D-isoglutaminyl-N-(β-D-asparatyl)-L-lysyl-D-alanine-diphosphoundecaprenyl-N-acetylglucosamine + ADP + phosphate <-> N-acetylmuramoyl-L-alanyl-D-isoglutaminyl-L-lysyl-D-alanyl-diphosphoundecaprenyl-N-acetylglucosamine + ATP + D-aspartate(1-)  (intracellular)

395. MNXR61525_i, EC 2.4.1.129
   undecaprenyldiphosphonato-N-acetyl-(N-acetylglucosaminyl)muramoyl-L-alanyl-gamma-D-glutamyl-L-lysyl-D-alanyl-D-alanine + peptidoglycan <-> peptidoglycan + Undecaprenyl diphosphate  (intracellular)
   Genes: MetaCyc_GJV6_1363_MONOMER

396. MNXR61699_i, EC 3.2.1.17
   H2O + peptidoglycan <-> N-acetyl-D-glucosamine + a peptidoglycan with cleaved N-acetyl-glucosamine  (intracellular)
   Genes: MetaCyc_GJV6_106_MONOMER or MetaCyc_GJV6_1360_MONOMER

397. MNXR64195_i, EC 2.7.8.-
   a prenyl-P-P-GlcNAc-ManNAc-P-Gro-(P-Gro)m-(Glc)n + peptidoglycan <-> a peptidoglycan-P-GlcNAc-ManNAc-P-Gro-(P-Gro)m(Glc)n + ditrans,octacis-undecaprenyl phosphate  (intracellular)

398. UDP-N-acetyl-D-glucosamine:undecaprenyl-phosphate N-acetyl-D-glucosamine phosphotransferase, EC 2.7.8.33
   UDP-N-acetyl-alpha-D-glucosamine(2-) + ditrans,octacis-undecaprenyl phosphate <-> N-acetyl-D-glucosaminyldiphospho-ditrans,octacis-undecaprenol + UMP(2-)  (intracellular)
   Genes: MetaCyc_GJV6_778_MONOMER

399. MNXR62269_i, EC 2.7.8.-
   UDP-N-acetylmuramoyl-L-alanyl-D-glutamyl-6-carboxy-L-lysyl-D-alanyl-D-alanine + trans,octacis-decaprenyl phosphate <-> N-acetylmuramoyl-pentapeptide-diphospho-decaprenol + UMP(2-)  (intracellular)
   Genes: MetaCyc_GJV6_759_MONOMER

400. MNXR62270_i, EC 2.4.1.227
   H(+) + N-acetylglucosamine--N-acetylmuramyl-(pentapeptide) pyrophosphoryl-decaprenol + UDP <-> N-acetylmuramoyl-pentapeptide-diphospho-decaprenol + UDP-N-acetyl-alpha-D-glucosamine(2-)  (intracellular)
   Genes: MetaCyc_GJV6_761_MONOMER

401. MNXR61538_i, EC 2.4.1.150
   H(+) + UDP + N-acetyl-β-D-glucosaminyl-1,6-β-D-galactosyl-1,4-N-acetyl-D-glucosaminyl-[glycoprotein] <-> UDP-N-acetyl-alpha-D-glucosamine(2-) + β-D-galactosyl-1,4-N-acetyl-β-D-glucosaminyl-[glycoprotein]  (intracellular)
   Genes: MetaCyc_GJV6_603_MONOMER or MetaCyc_GJV6_605_MONOMER

402. MNXR62354_i, EC 2.4.1.227
   H(+) + N-acetylmuramoyl-L-alanyl-D-glutamyl-L-lysyl-D-alanine-diphosphoundecaprenyl-N-acetylglucosamine + UDP <-> N-acetylmuramoyl-L-alanyl-γ-D-glutamyl-L-lysyl- D-alanyl-diphosphoundecaprenol + UDP-N-acetyl-alpha-D-glucosamine(2-)  (intracellular)
   Genes: MetaCyc_GJV6_761_MONOMER

403. MNXR37391_i, EC 2.7.8.13
   ditrans,octacis-undecaprenyl phosphate + UDP-N-acetylmuramoyl-L-alanyl-γ-D-glutamyl-L-lysyl-D-alanine <-> N-acetylmuramoyl-L-alanyl-γ-D-glutamyl-L-lysyl- D-alanyl-diphosphoundecaprenol + UMP(2-)  (intracellular)
   Genes: MetaCyc_GJV6_759_MONOMER

404. MNXR36198_i, EC 2.7.8.13
   UDP-N-acetylmuramoyl-L-alanyl-gamma-D-glutamyl-L-lysyl-D-alanyl-D-alanine(3-) + ditrans,octacis-undecaprenyl phosphate <-> undecaprenyldiphosphonato-N-acetylmuramoyl-L-alanyl-D-gamma-glutamyl-L-lysyl-D-alanyl-D-alanine + UMP(2-)  (intracellular)
   Genes: MetaCyc_GJV6_759_MONOMER

405. UDP-N-acetyl-D-mannosamine:N-acetyl-beta-D-glucosaminyldiphosphoundecaprenol beta-1,4-N-acetylmannosaminyltransferase, EC 2.4.1.187
   H(+) + UDP + N-acetyl-beta-D-mannosaminyl-(1->4)-N-acetyl-D-glucosaminyl undecaprenyl diphosphate <-> N-acetyl-D-glucosaminyldiphospho-ditrans,octacis-undecaprenol + UDP-N-acetyl-alpha-D-mannosamine  (intracellular)
   Genes: MetaCyc_GJV6_1639_MONOMER or MetaCyc_GJV6_1651_MONOMER

406. MNXR62357_i, EC 2.4.1.129
   H(+) + a peptidoglycan dimer (E. faeciums) + Undecaprenyl diphosphate <-> 2 N-acetylmuramoyl-L-alanyl-D-isoglutaminyl-N-(β-D-asparaginyl)-L-lysyl-D-alanyl-D-alanine-diphosphoundecaprenyl-N-acetylglucosamine  (intracellular)

407. MNXR62356_i, EC 3.4.16.-
   H(+) + a peptidoglycan tetramer with L,D cross-links (L-lys-D-Asn-L-Lys) + 4 D-alanine zwitterion + Undecaprenyl diphosphate <-> 2 a peptidoglycan dimer (tetrapeptide) + 3 H2O  (intracellular)
   Genes: MetaCyc_GJV6_2527_MONOMER

408. MNXR63920_i, EC 2.4.1.129
   H(+) + a peptidoglycan dimer (meso-diaminopimelate containing) + Undecaprenyl diphosphate <-> 2 N-acetylmuramoyl-L-alanyl-D-glutamyl-meso-2,6-diaminopimelyl-D-alanyl-D-alanine-diphosphoundecaprenyl-N-acetylglucosamine  (intracellular)
   Genes: MetaCyc_GJV6_758_MONOMER

409. MNXR62278_i, EC 3.4.16.4
   H(+) + a peptidoglycan with D,D cross-link (S. aureus) + 4 D-alanine zwitterion + Undecaprenyl diphosphate <-> 2 a peptidoglycan dimer (S. aureus) + 3 H2O  (intracellular)
   Genes: MetaCyc_GJV6_1556_MONOMER or MetaCyc_GJV6_1697_MONOMER

410. MNXR62358_i, EC 3.4.16.4
   H(+) + a peptidoglycan with D,D cross-link (E. faecium) + 4 D-alanine zwitterion + Undecaprenyl diphosphate <-> 2 a peptidoglycan dimer (E. faeciums) + 3 H2O  (intracellular)
   Genes: MetaCyc_GJV6_1556_MONOMER or MetaCyc_GJV6_1697_MONOMER

411. MNXR62348_i, EC 3.4.16.4
   a peptidoglycan dimer (meso-diaminopimelate containing) + 2 H2O <-> a peptidoglycan with D,D cross-links (meso-diaminopimelate containing) + 2 D-alanine zwitterion + Undecaprenyl diphosphate  (intracellular)
   Genes: MetaCyc_GJV6_1556_MONOMER or MetaCyc_GJV6_1697_MONOMER

412. MNXR35070_i, EC 3.4.17.14
   D-alanine zwitterion + UDP-N-acetylmuramoyl-L-alanyl-γ-D-glutamyl-L-lysyl-D-alanine <-> UDP-N-acetylmuramoyl-L-alanyl-gamma-D-glutamyl-L-lysyl-D-alanyl-D-alanine(3-) + H2O  (intracellular)

413. MNXR26369_i, EC 6.3.2.10
   H(+) + UDP-N-acetylmuramoyl-L-alanyl-gamma-D-glutamyl-L-lysyl-D-alanyl-D-alanine(3-) + ADP + phosphate <-> ATP + D-alanyl-D-alanine + UDP-N-acetylmuramoyl-L-alanyl-D-gamma-glutamyl-L-lysine(3-)  (intracellular)
   Genes: MetaCyc_GJV6_180_MONOMER